D_formicigenerans (behzadk/ParaGEM): TCA cycle
Organism: an organism or community that the file does not name
3 reactions and 4 genes.
The model file names no subsystems; reactions are grouped by the subsystem or pathway that their identifiers have in BiGG, VMH, KEGG or MetaCyc, so a group may be only a fragment of its pathway.

- ATP + Bicarbonate + Pyruvate → ADP + H+ + Oxaloacetate + Phosphate in the cytosol. Pyruvate carboxylase (EC 6.4.1.1), encoded by EDR45352_1 or (EDR46561_1 and EDR47140_1).
- NAD+ + Dihydrolipoamide → H+ + NADH + Lipoamide in the cytosol. Pyruvate dehydrogenase (dihydrolipoamide dehydrogenase) reversible (EC 1.8.1.4), encoded by EDR46922_1.
- 2-Oxoglutarate + H+ + Lipoamide ⇌ CO2 + S Succinyldihydrolipoamide in the cytosol. Oxoglutarate dehydrogenase (lipoamide) (EC 1.2.4.2), no gene assigned.